One subsystem of iPfu, Genome-scale metabolic model of Pyrococcus furiosus Strain DSM 3638 (zhanglab/GEM-iPfu), a genome-scale metabolic model of an organism or community that the file does not name: 4 reactions and 3 genes.

reaction | equation | compartment | EC | gene rule | PMID
ATP:adenylylsulfate 3-phosphotransferase | ATP + Adenosine 5'-phosphosulfate <=> ADP + 3'-Phosphoadenylyl sulfate | cytosol | 2.7.1.25 | PF1145 | -
adenosine 3,5-bisphosphate,sulfite:oxidized-thioredoxin oxidoreductase (3-phosphoadenosine-5-phosphosulfate -forming) | 3'-Phosphoadenylyl sulfate + Reduced thioredoxin <=> Adenosine 3',5'-bisphosphate + Sulfite + Oxidized thioredoxin | cytosol | 1.8.4.8 | PF1952 | -
L-Cysteine:tRNA(Cys) ligase (AMP-forming) | ATP + L-Cysteine (Cys-L) + tRNA(Cys) <=> Diphosphate + AMP + L-Cysteinyl-tRNA(Cys) | cytosol | 6.1.1.16 | PF1024 | -
3-Mercaptopyruvate ferredoxin oxidoreductase | Coenzyme A (CoA) + 2 Oxidized ferredoxin (2[4Fe-4S]) (Fdox) + Mercaptopyruvate <=> CO2 + 2 Proton (H+) + 2 Reduced ferredoxin (2[4Fe-4S]) (Fdred) + Thioglycolyl-CoA | cytosol | - | - | 24163338

Genes: PF1145, PF1952, PF1024

Subsystem: "Cysteine Metabolism"